AGORA2 Streptococcus agalactiae LMG 15092: Nucleotide interconversion
Organism: Streptococcus agalactiae LMG 15092
70 reactions and 51 genes.

reaction | equation | compartment | EC | gene rule | PMID
2,3-Cyclic UMP 3-nucleotidohydrolase | 2,3-cyclic UMP(1-) + H2O => 3-UMP(2-) + H+ | cytosol | 3.1.4.16 | WP_000033919.1 or SAG0088_RS115540 | -
2,3-Cyclic CMP 3-nucleotidohydrolase | 2,3-Cyclic CMP + H2O => 3-cmp + H+ | cytosol | 3.1.4.16 | SAG0088_RS115540 or WP_000033919.1 | -
2,3-Cyclic AMP 3-nucleotidohydrolase | 2,3-Cyclic AMP + H2O => 3-AMP(2-) + H+ | cytosol | 3.1.4.16 | WP_000033919.1 or SAG0088_RS115540 | -
2,3-Cyclic GMP 3-nucleotidohydrolase | 2,3-Cyclic GMP + H2O => 3-GMP + H+ | cytosol | 3.1.4.16 | SAG0088_RS115540 or WP_000033919.1 | -
Adenylate Kinase | AMP + ATP <=> 2 ADP | cytosol | 2.7.4.3 | 1154821.3.1512_17.peg | -
Adentylate Kinase (GTP) | AMP + GTP <=> ADP + GDP | cytosol | 2.7.4.10, 2.7.4.4 | 1154821.3.1512_17.peg | -
Adenylate Cyclase | ATP => 3,5-cyclic AMP(1-) + Diphosphate | cytosol | 4.6.1.1 | (SAG0088_RS112645 or WP_000149079.1) or (SAG0088_RS112645 or WP_000149079.1) | -
ADPribose Diphosphatase | ADPribose + H2O => AMP + 2 H+ + alpha-D-Ribose 5-phosphate | cytosol | 3.6.1.13 | SAG0088_RS118885 or QOR44_RS07540 [WP_000344991.1] | -
3, 5-Bisphosphate Nucleotidase | H2O + adenosine 3,5-bismonophosphate(4-) => AMP + phosphate | cytosol | 3.1.3.7, 3.1.3.97 | - | -
ATPcytidine 5-Phosphotransferase | ATP + Cytidine => ADP + CMP + H+ | cytosol | 2.7.1.213, 2.7.1.48 | SAG0088_RS114805 or udk [WP_001227823.1] | -
cytidine kinase (GTP) | Cytidine + GTP => CMP + GDP + H+ | cytosol | 2.7.1.213, 2.7.1.48 | SAG0088_RS114805 or udk [WP_001227823.1] | -
Cytidylate Kinase (CMP) | ATP + CMP <=> ADP + CDP | cytosol | 2.7.4.14, 2.7.4.25 | SAG0088_RS113535 or WP_001084717.1 | -
adenylate kinase (CTP) | AMP + CTP <=> ADP + CDP | cytosol | - | 1154821.3.1512_17.peg | -
Nucleoside-Diphosphate Kinase (ATP:CDP) | ATP + CDP <=> ADP + CTP | cytosol | 2.7.4.6 | SAG0088_RS114150 or WP_000438314.1 | -
ribonucleoside-triphosphate reductase (CTP) | CTP + Reduced thioredoxin => dCTP + H2O + Oxidized thioredoxin | cytosol | 1.17.4.2 | SAG0088_RS120710 | -
adenylate kinase (dCTP) | AMP + dCTP <=> ADP + dCDP | cytosol | - | 1154821.3.1512_17.peg | -
Cytidylate Kinase (dCMP) | ATP + dCMP <=> ADP + dCDP | cytosol | 2.7.4.13, 2.7.4.14, 2.7.4.25 | SAG0088_RS113535 or WP_001084717.1 | -
Nucleoside-Diphosphate Kinase (ATP:dCDP) | ATP + dCDP <=> ADP + dCTP | cytosol | 2.7.4.6 | SAG0088_RS114150 or WP_000438314.1 | -
Ribonucleoside-Diphosphate Reductase (CDP) | CDP + Reduced thioredoxin => dCDP + H2O + Oxidized thioredoxin | cytosol | 1.17.4.1 | (SAG0088_RS119955 or SAG0088_RS118970) and (SAG0088_RS115545 or SAG0088_RS119960) and (SAG0088_RS119965 or SAG0088_RS118965) | -
Deoxyuridine Kinase (ATP:Deoxyuridine) | ATP + Deoxyuridine => ADP + dUMP + H+ | cytosol | 2.7.1.145, 2.7.1.21 | WP_000068112.1 or SAG0088_RS112730 | -
Thymidylate Synthase | dUMP + 5,10-Methylenetetrahydrofolate => 7,8-Dihydrofolate + dTMP | cytosol | 2.1.1.45 | 1154821.3.1618_20.peg | -
DTMP Kinase | ATP + dTMP => ADP + dTDP | cytosol | 2.7.4.12, 2.7.4.13, 2.7.4.9 | SAG0088_RS120540 or WP_000715594.1 | -
adenylate kinase (dTTP) | AMP + dTTP <=> ADP + dTDP | cytosol | - | 1154821.3.1512_17.peg | -
Nucleoside-Diphosphate Kinase (ATP:dTDP) | ATP + dTDP <=> ADP + dTTP | cytosol | 2.7.4.6 | SAG0088_RS114150 or WP_000438314.1 | -
ATP:dUMP Phosphotransferase | ATP + dUMP <=> ADP + dUDP | cytosol | 3.2.1.18 | (SAG0088_RS118250 or gmk [WP_000003861.1]) or WP_000715594.1 | -
adenylate kinase (dUTP) | AMP + dUTP <=> ADP + dUDP | cytosol | - | 1154821.3.1512_17.peg | -
Nucleoside-Diphosphate Kinase (ATP:dUDP) | ATP + dUDP <=> ADP + dUTP | cytosol | 2.7.4.6 | SAG0088_RS114150 or WP_000438314.1 | -
Deoxyuridine Phosphorylase | Deoxyuridine + phosphate <=> 2-Deoxy-D-ribose 1-phosphate + uracil | cytosol | 2.4.2.1, 2.4.2.2, 2.4.2.3, 2.4.2.4 | (SAG0088_RS112225 or SAG0088_RS112215) or (deoD [WP_000022113.1] or WP_000173383.1 or WP_001866071.1) | -
Nucleoside-Diphosphate Kinase (ATP:GDP) | ATP + GDP <=> ADP + GTP | cytosol | 2.7.4.6 | SAG0088_RS114150 or WP_000438314.1 | -
Nucleoside-Diphosphate Kinase (ATP:DIDP) | ATP + dIDP <=> ADP + dITP(4-) | cytosol | 2.7.4.6 | WP_000438314.1 | -
Nucleoside-Diphosphate Kinase (ATP:UDP) | ATP + UDP <=> ADP + UTP | cytosol | 2.7.4.6 | 1154821.3.1558_16.peg | -
CTP Synthase (NH3) | ATP + Ammonium + UTP => ADP + CTP + 2 H+ + phosphate | cytosol | 6.3.4.2 | SAG0088_RS117600 or (WP_000514047.1 or SAG0088_RS117510) | -
UTPcytidine 5-phosphotransferase | Cytidine + UTP => CMP + H+ + UDP | cytosol | 2.7.1.48 | SAG0088_RS114805 or udk [WP_001227823.1] | -
ribonucleoside-triphosphate reductase (UTP) | Reduced thioredoxin + UTP => dUTP + H2O + Oxidized thioredoxin | cytosol | 1.17.4.2 | SAG0088_RS120710 | -
Uridine triphosphate:AMP phosphotransferase | AMP + UTP <=> ADP + UDP | cytosol | 2.7.4.10 | 1154821.3.1512_17.peg | -
ATP:nucleoside-phosphate phosphotransferase | ATP + Nucleoside phosphate <=> ADP + Nucleoside diphosphate | cytosol | - | gmk [WP_000003861.1] or SAG0088_RS118250 | -
5-Nucleotidase (AMP) | AMP + H2O => Adenosine + phosphate | cytosol | 3.1.3.5 | SAG0088_RS113800 | -
Adenosine Kinase | Adenosine + ATP => ADP + AMP + H+ | cytosol | 2.7.1.20, 2.7.1.74 | SAG0088_RS119470 or WP_000930245.1 | -
Purine-Nucleoside Phosphorylase (Adenosine) | Adenosine + phosphate <=> Adenine + alpha-D-Ribose 1-phosphate | cytosol | 2.4.2.1 | (SAG0088_RS112215 or SAG0088_RS112225) or (WP_001866071.1 or WP_000173383.1 or deoD [WP_000022113.1]) | -
Purine-Nucleoside Phosphorylase (Xanthosine) | phosphate + xanthosine <=> alpha-D-Ribose 1-phosphate + Xanthine | cytosol | 2.4.2.-, 2.4.2.1 | (SAG0088_RS112225 or SAG0088_RS112215) or (deoD [WP_000022113.1] or WP_000173383.1 or WP_001866071.1) | -
Ribonucleoside-Diphosphate Reductase (ADP) | ADP + Reduced thioredoxin => dADP + H2O + Oxidized thioredoxin | cytosol | 1.17.4.1 | (SAG0088_RS119965 or SAG0088_RS118965) and (SAG0088_RS119955 or SAG0088_RS118970) and (SAG0088_RS119960 or SAG0088_RS115545) | -
adenylate kinase (dATP) | AMP + dATP <=> ADP + dADP | cytosol | - | 1154821.3.1512_17.peg | -
guanylate kinase (GMPdATP) | dATP + GMP <=> dADP + GDP | cytosol | 2.7.4.8 | SAG0088_RS118250 or gmk [WP_000003861.1] | -
Nucleoside-Diphosphate Kinase (ATP:dADP) | ATP + dADP <=> ADP + dATP | cytosol | 2.7.4.6 | SAG0088_RS114150 or WP_000438314.1 | -
ATP:AMP Phosphotransferase Ec:2.7.4.11 | ATP + dAMP(2-) <=> ADP + dADP | cytosol | 2.7.4.11 | WP_001050420.1 or SAG0088_RS114380 | -
Ribonucleoside-Diphosphate Reductase (GDP) | GDP + Reduced thioredoxin => dGDP + H2O + Oxidized thioredoxin | cytosol | 1.17.4.1 | (SAG0088_RS119960 or SAG0088_RS115545) and (SAG0088_RS119955 or SAG0088_RS118970) and (SAG0088_RS119965 or SAG0088_RS118965) | -
adenylate kinase (dGTP) | AMP + dGTP <=> ADP + dGDP | cytosol | - | 1154821.3.1512_17.peg | -
Deoxyguanylate Kinase (dGMP:ATP) | ATP + dGMP <=> ADP + dGDP | cytosol | 2.7.4.12, 2.7.4.13, 2.7.4.8 | (SAG0088_RS118250 or gmk [WP_000003861.1]) or (SAG0088_RS118250 or gmk [WP_000003861.1]) | -
Nucleoside-Diphosphate Kinase (ATP:dGDP) | ATP + dGDP <=> ADP + dGTP | cytosol | 2.7.4.6 | SAG0088_RS114150 or WP_000438314.1 | -
Nucleoside triphosphate tripolyhydrolase | dGTP + H2O => Deoxyguanosine + triphosphate(5-) | cytosol | 3.1.5.1 | SAG0088_RS116970 | -
ATP:Deoxyguanosine 5-Phosphotransferase | ATP + Deoxyguanosine => ADP + dGMP + H+ | cytosol | 2.7.1.113 | (SAG0088_RS116720 and (WP_000909523.1 or SAG0088_RS116720)) or SAG0088_RS116720 | -
5-Nucleotidase (dGMP) | dGMP + H2O => Deoxyguanosine + phosphate | cytosol | 3.1.3.5, 3.1.3.89 | SAG0088_RS113800 | -
adenylate kinase (Inorganic triphosphate) | AMP + triphosphate(5-) <=> ADP + Diphosphate | cytosol | 2.7.4.3 | SAG0088_RS114380 or WP_001050420.1 | -
Ribonucleoside-Diphosphate Reductase (UDP) | Reduced thioredoxin + UDP => dUDP + H2O + Oxidized thioredoxin | cytosol | 1.17.4.1 | (SAG0088_RS118970 or SAG0088_RS119955) and (SAG0088_RS115545 or SAG0088_RS119960) and (SAG0088_RS118965 or SAG0088_RS119965) | -
ribonucleoside-triphosphate reductase (ATP) | ATP + Reduced thioredoxin => dATP + H2O + Oxidized thioredoxin | cytosol | 1.17.4.2 | SAG0088_RS120710 | -
ribonucleoside-triphosphate reductase (GTP) | GTP + Reduced thioredoxin => dGTP + H2O + Oxidized thioredoxin | cytosol | 1.17.4.2 | SAG0088_RS120710 | -
Thymidine Kinase (ATP:Thymidine) | ATP + Thymidine => ADP + dTMP + H+ | cytosol | 2.7.1.145, 2.7.1.21 | WP_000068112.1 or SAG0088_RS112730 | -
UMP Kinase | ATP + UMP <=> ADP + UDP | cytosol | 2.7.4.14, 2.7.4.22, 2.7.4.4 | (WP_001050420.1 or SAG0088_RS114380) or (SAG0088_RS118250 or gmk [WP_000003861.1]) | -
Adenylosuccinate Synthase | L-aspartate + GTP + IMP => N6-(1,2-Dicarboxyethyl)-AMP + GDP + 2 H+ + phosphate | cytosol | 6.3.4.4 | 1154821.3.1026.peg | -
ITPcytidine 5-phosphotransferase | Cytidine + ITP(3-) => CMP + H+ + IDP(3-) | cytosol | 2.7.4.14 | WP_001084717.1 or SAG0088_RS113535 | -
Nucleoside-Diphosphate Kinase (ATP:IDP) | ATP + IDP(3-) <=> ADP + ITP(3-) | cytosol | 2.7.4.6 | SAG0088_RS114150 or WP_000438314.1 | -
Deoxyadenosine Deaminase | 2-deoxyadenosine + H2O + H+ => Deoxyinosine + Ammonium | cytosol | 3.5.4.4 | WP_000189639.1 or SAG0088_RS116845 | -
Deoxyadenosine Kinase | ATP + 2-deoxyadenosine => ADP + dAMP(2-) + H+ | cytosol | 2.7.1.145, 2.7.1.74, 2.7.1.76 | (SAG0088_RS116720 or WP_000909523.1) and SAG0088_RS116720 | -
5-Nucleotidase (dAMP) | dAMP(2-) + H2O => 2-deoxyadenosine + phosphate | cytosol | 3.1.3.5, 3.1.3.89 | SAG0088_RS113800 | -
Guanylate Kinase (GMP:ATP) | ATP + GMP <=> ADP + GDP | cytosol | 2.7.4.8 | (gmk [WP_000003861.1] or SAG0088_RS118250) or (SAG0088_RS118250 or gmk [WP_000003861.1]) | -
GMP Reductase | GMP + 2 H+ + NADPH => IMP + NADP+ + Ammonium | cytosol | 1.7.1.7 | 1154821.3.1859.peg | -
IMP Dehydrogenase | H2O + IMP + NAD+ => H+ + NADH + Xanthosine 5-phosphate | cytosol | 1.1.1.205 | 1154821.3.1317_19.peg or 1154821.3.742_19.peg | -
GMP Synthase | ATP + L-glutamine + H2O + Xanthosine 5-phosphate => AMP + L-glutamate + GMP + 2 H+ + Diphosphate | cytosol | 6.3.5.2 | 1154821.3.68_17.peg | -
5-Nucleotidase (GMP) | GMP + H2O => Guanosine + phosphate | cytosol | 3.1.3.5 | SAG0088_RS113800 | -
5-Nucleotidase (XMP) | H2O + Xanthosine 5-phosphate => phosphate + xanthosine | cytosol | 3.1.3.5 | SAG0088_RS113800 | -